EMBL GEMs Bosea thiooxidans DSM 9653: Cell Envelope Biosynthesis
Organism: Bosea thiooxidans DSM 9653
123 reactions and 56 genes.
The model file names no subsystems; reactions are grouped by the subsystem or pathway that their identifiers have in BiGG, VMH, KEGG or MetaCyc, so a group may be only a fragment of its pathway.

1. 3-oxoacyl-[acyl-carrier-protein] reductase (n-C4:0) (3OAR40), EC 1.1.1.100
   Acetoacetyl-ACP + H+ + NADPH <-> (3R)-3-Hydroxyacyl-[acyl-carrier protein] + NADP+  (cytosol)
   Genes: WP_055727354.1 or WP_055727515.1 or WP_055728143.1 or WP_055728761.1 or WP_055729114.1 or WP_055730965.1

2. 3-hydroxyacyl-[acyl-carrier-protein] dehydratase (n-C4:0) (3HAD40), EC 4.2.1.58
   (3R)-3-Hydroxyacyl-[acyl-carrier protein] -> But-2-enoyl-[acyl-carrier protein] + H2O  (cytosol)
   Genes: WP_055726999.1 or WP_055729831.1 or WP_055730693.1

3. Enoyl-[acyl-carrier-protein] reductase (NADH) (n-C4:0) (EAR40x), EC 2.3.1.-
   But-2-enoyl-[acyl-carrier protein] + H+ + NADH -> Butyryl-ACP (n-C4:0ACP) + NAD+  (cytosol)
   Genes: WP_055729518.1 or WP_055729828.1

4. 3-oxoacyl-[acyl-carrier-protein] synthase (n-C6:0) (3OAS60), EC 2.3.1.86
   Butyryl-ACP (n-C4:0ACP) + H+ + Malonyl-[acyl-carrier protein] -> 3-Oxohexanoyl-[acyl-carrier protein] + Acyl carrier protein + CO2  (cytosol)
   Genes: WP_055726715.1 or WP_055727517.1 or WP_055729830.1 or WP_079591907.1

5. 3-oxoacyl-[acyl-carrier-protein] reductase (n-C6:0) (3OAR60), EC 2.3.1.86
   3-Oxohexanoyl-[acyl-carrier protein] + H+ + NADPH <-> (R)-3-Hydroxyhexanoyl-[acyl-carrier protein] + NADP+  (cytosol)
   Genes: WP_055727354.1 or WP_055727515.1 or WP_055728143.1 or WP_055728761.1 or WP_055729114.1 or WP_055730965.1

6. 3-hydroxyacyl-[acyl-carrier-protein] dehydratase (n-C6:0) (3HAD60), EC 4.2.1.59
   (R)-3-Hydroxyhexanoyl-[acyl-carrier protein] -> H2O + Trans-Hex-2-enoyl-[acyl-carrier protein]  (cytosol)
   Genes: WP_055726999.1 or WP_055729831.1 or WP_055730693.1

7. Enoyl-[acyl-carrier-protein] reductase (NADH) (n-C6:0) (EAR60x), EC 2.3.1.-
   H+ + NADH + Trans-Hex-2-enoyl-[acyl-carrier protein] -> Hexanoyl-ACP (n-C6:0ACP) + NAD+  (cytosol)
   Genes: WP_055729518.1 or WP_055729828.1

8. 3-oxoacyl-[acyl-carrier-protein] synthase (n-C8:0) (3OAS80), EC 2.3.1.86
   H+ + Hexanoyl-ACP (n-C6:0ACP) + Malonyl-[acyl-carrier protein] -> 3-Oxooctanoyl-[acyl-carrier protein] + Acyl carrier protein + CO2  (cytosol)
   Genes: WP_055726715.1 or WP_055727517.1 or WP_055729830.1 or WP_079591907.1

9. 3-oxoacyl-[acyl-carrier-protein] reductase (n-C8:0) (3OAR80), EC 2.3.1.86
   3-Oxooctanoyl-[acyl-carrier protein] + H+ + NADPH <-> (R)-3-Hydroxyoctanoyl-[acyl-carrier protein] + NADP+  (cytosol)
   Genes: WP_055727354.1 or WP_055727515.1 or WP_055728143.1 or WP_055728761.1 or WP_055729114.1 or WP_055730965.1

10. 3-hydroxyacyl-[acyl-carrier-protein] dehydratase (n-C8:0) (3HAD80), EC 4.2.1.59
   (R)-3-Hydroxyoctanoyl-[acyl-carrier protein] -> H2O + Trans-Oct-2-enoyl-[acyl-carrier protein]  (cytosol)
   Genes: WP_055726999.1 or WP_055729831.1 or WP_055730693.1

11. Enoyl-[acyl-carrier-protein] reductase (NADH) (n-C8:0) (EAR80x), EC 2.3.1.-
   H+ + NADH + Trans-Oct-2-enoyl-[acyl-carrier protein] -> NAD+ + Octanoyl-ACP (n-C8:0ACP)  (cytosol)
   Genes: WP_055729518.1 or WP_055729828.1

12. 3-oxoacyl-[acyl-carrier-protein] synthase (n-C10:0) (3OAS100), EC 2.3.1.86
   H+ + Malonyl-[acyl-carrier protein] + Octanoyl-ACP (n-C8:0ACP) -> 3-Oxodecanoyl-[acyl-carrier protein] + Acyl carrier protein + CO2  (cytosol)
   Genes: WP_055726715.1 or WP_055727517.1 or WP_055729830.1 or WP_079591907.1

13. 3-oxoacyl-[acyl-carrier-protein] reductase (n-C10:0) (3OAR100), EC 2.3.1.86
   3-Oxodecanoyl-[acyl-carrier protein] + H+ + NADPH <-> (R)-3-Hydroxydecanoyl-[acyl-carrier protein] + NADP+  (cytosol)
   Genes: WP_055727354.1 or WP_055727515.1 or WP_055728143.1 or WP_055728761.1 or WP_055729114.1 or WP_055730965.1

14. 3-hydroxyacyl-[acyl-carrier-protein] dehydratase (n-C10:0) (3HAD100), EC 4.2.1.59
   (R)-3-Hydroxydecanoyl-[acyl-carrier protein] -> H2O + Trans-Dec-2-enoyl-[acyl-carrier protein]  (cytosol)
   Genes: WP_055726999.1 or WP_055729831.1 or WP_055730693.1

15. Enoyl-[acyl-carrier-protein] reductase (NADH) (n-C10:0) (EAR100x), EC 2.3.1.-
   H+ + NADH + Trans-Dec-2-enoyl-[acyl-carrier protein] -> Decanoyl-ACP (n-C10:0ACP) + NAD+  (cytosol)
   Genes: WP_055729518.1 or WP_055729828.1

16. 3-oxoacyl-[acyl-carrier-protein] synthase (n-C12:0) (3OAS120), EC 2.3.1.86
   Decanoyl-ACP (n-C10:0ACP) + H+ + Malonyl-[acyl-carrier protein] -> 3-Oxododecanoyl-[acyl-carrier protein] + Acyl carrier protein + CO2  (cytosol)
   Genes: WP_055726715.1 or WP_055727517.1 or WP_055729830.1 or WP_079591907.1

17. 3-oxoacyl-[acyl-carrier-protein] reductase (n-C12:0) (3OAR120), EC 2.3.1.86
   3-Oxododecanoyl-[acyl-carrier protein] + H+ + NADPH <-> (R)-3-Hydroxydodecanoyl-[acyl-carrier protein] + NADP+  (cytosol)
   Genes: WP_055727354.1 or WP_055727515.1 or WP_055728143.1 or WP_055728761.1 or WP_055729114.1 or WP_055730965.1

18. 3-hydroxyacyl-[acyl-carrier-protein] dehydratase (n-C12:0) (3HAD120), EC 4.2.1.59
   (R)-3-Hydroxydodecanoyl-[acyl-carrier protein] -> H2O + Trans-Dodec-2-enoyl-[acyl-carrier protein]  (cytosol)
   Genes: WP_055726999.1 or WP_055729831.1 or WP_055730693.1

19. Enoyl-[acyl-carrier-protein] reductase (NADH) (n-C12:0) (EAR120x), EC 2.3.1.-
   H+ + NADH + Trans-Dodec-2-enoyl-[acyl-carrier protein] -> Dodecanoyl-ACP (n-C12:0ACP) + NAD+  (cytosol)
   Genes: WP_055729518.1 or WP_055729828.1

20. 3-oxoacyl-[acyl-carrier-protein] synthase (n-C14:0) (3OAS140), EC 2.3.1.86
   Dodecanoyl-ACP (n-C12:0ACP) + H+ + Malonyl-[acyl-carrier protein] -> 3-Oxotetradecanoyl-[acyl-carrier protein] + Acyl carrier protein + CO2  (cytosol)
   Genes: WP_055726715.1 or WP_055727517.1 or WP_055729830.1 or WP_079591907.1

21. 3-oxoacyl-[acyl-carrier-protein] reductase (n-C14:0) (3OAR140), EC 2.3.1.86
   3-Oxotetradecanoyl-[acyl-carrier protein] + H+ + NADPH <-> (R)-3-Hydroxytetradecanoyl-[acyl-carrier protein] + NADP+  (cytosol)
   Genes: WP_055727354.1 or WP_055727515.1 or WP_055728143.1 or WP_055728761.1 or WP_055729114.1 or WP_055730965.1

22. 3-hydroxyacyl-[acyl-carrier-protein] dehydratase (n-C14:0) (3HAD140), EC 4.2.1.59
   (R)-3-Hydroxytetradecanoyl-[acyl-carrier protein] -> H2O + Trans-Tetradec-2-enoyl-[acyl-carrier protein]  (cytosol)
   Genes: WP_055726999.1 or WP_055729831.1 or WP_055730693.1

23. Enoyl-[acyl-carrier-protein] reductase (NADH) (n-C14:0) (EAR140x), EC 2.3.1.-
   H+ + NADH + Trans-Tetradec-2-enoyl-[acyl-carrier protein] -> Myristoyl-ACP (n-C14:0ACP) + NAD+  (cytosol)
   Genes: WP_055729518.1 or WP_055729828.1

24. 3-oxoacyl-[acyl-carrier-protein] synthase (n-C16:0) (3OAS160), EC 2.3.1.86
   H+ + Malonyl-[acyl-carrier protein] + Myristoyl-ACP (n-C14:0ACP) -> 3-Oxohexadecanoyl-[acyl-carrier protein] + Acyl carrier protein + CO2  (cytosol)
   Genes: WP_055726715.1 or WP_055727517.1 or WP_055729830.1 or WP_079591907.1

25. 3-oxoacyl-[acyl-carrier-protein] reductase (n-C16:0) (3OAR160), EC 2.3.1.86
   3-Oxohexadecanoyl-[acyl-carrier protein] + H+ + NADPH <-> R-3-hydroxypalmitoyl-[acyl-carrier protein] + NADP+  (cytosol)
   Genes: WP_055727354.1 or WP_055727515.1 or WP_055728143.1 or WP_055728761.1 or WP_055729114.1 or WP_055730965.1

26. 3-hydroxyacyl-[acyl-carrier-protein] dehydratase (n-C16:0) (3HAD160), EC 4.2.1.59
   R-3-hydroxypalmitoyl-[acyl-carrier protein] -> H2O + Trans-Hexadec-2-enoyl-[acyl-carrier protein]  (cytosol)
   Genes: WP_055726999.1 or WP_055729831.1 or WP_055730693.1

27. Enoyl-[acyl-carrier-protein] reductase (NADH) (n-C16:0) (EAR160x), EC 1.3.1.9
   H+ + NADH + Trans-Hexadec-2-enoyl-[acyl-carrier protein] -> NAD+ + Palmitoyl-ACP (n-C16:0ACP)  (cytosol)
   Genes: WP_055729518.1 or WP_055729828.1

28. 3-oxoacyl-[acyl-carrier-protein] synthase (n-C18:0) (3OAS180), EC 2.3.1.41
   H+ + Malonyl-[acyl-carrier protein] + Palmitoyl-ACP (n-C16:0ACP) -> 3-Oxooctadecanoyl-[acyl-carrier protein] + Acyl carrier protein + CO2  (cytosol)
   Genes: WP_055726715.1 or WP_055727517.1 or WP_055729830.1 or WP_079591907.1

29. 3-oxoacyl-[acyl-carrier-protein] reductase (n-C18:0) (3OAR180), EC 1.1.1.100
   3-Oxooctadecanoyl-[acyl-carrier protein] + H+ + NADPH <-> (R)-3-Hydroxyoctadecanoyl-[acyl-carrier protein] + NADP+  (cytosol)
   Genes: WP_055727354.1 or WP_055727515.1 or WP_055728143.1 or WP_055728761.1 or WP_055729114.1 or WP_055730965.1

30. 3-hydroxyacyl-[acyl-carrier-protein] dehydratase (n-C18:0) (3HAD180), EC 4.2.1.61
   (R)-3-Hydroxyoctadecanoyl-[acyl-carrier protein] -> H2O + Trans-octadec-2-enoyl-[acyl-carrier protein]  (cytosol)
   Genes: WP_055726999.1 or WP_055729831.1 or WP_055730693.1

31. Enoyl-[acyl-carrier-protein] reductase (NADH) (n-C18:0) (EAR180x), EC 1.3.1.9
   H+ + NADH + Trans-octadec-2-enoyl-[acyl-carrier protein] -> NAD+ + Octadecanoyl-ACP (n-C18:0ACP)  (cytosol)
   Genes: WP_055729518.1 or WP_055729828.1

32. Enoyl-[acyl-carrier-protein] reductase (NADPH) (n-C18:0) (EAR180y), EC 1.3.1.10
   H+ + NADPH + Trans-octadec-2-enoyl-[acyl-carrier protein] -> NADP+ + Octadecanoyl-ACP (n-C18:0ACP)  (cytosol)
   Genes: WP_055729518.1 or WP_055729828.1

33. Acyl-[acyl-carrier-protein] synthetase (n-C14:0) (AACPS1), EC 6.2.1.20
   Acyl carrier protein + ATP + Tetradecanoate (n-C14:0) -> AMP + Myristoyl-ACP (n-C14:0ACP) + Diphosphate  (cytosol)
   Genes: WP_055727915.1 or (WP_055727516.1 and WP_055727915.1)

34. Acyl-[acyl-carrier-protein] synthetase  (n-C14:1) (AACPS2), EC 6.2.1.20
   Acyl carrier protein + ATP + Tetradecenoate (n-C14:1) -> AMP + Diphosphate + Cis-tetradec-7-enoyl-[acyl-carrier protein] (n-C14:1)  (cytosol)
   Genes: WP_055727915.1 or (WP_055727516.1 and WP_055727915.1)

35. 3-oxoacyl-[acyl-carrier-protein] synthase (n-C16:1) (3OAS161), EC 2.3.1.41
   H+ + Malonyl-[acyl-carrier protein] + Cis-tetradec-7-enoyl-[acyl-carrier protein] (n-C14:1) -> 3-oxo-cis-palm-9-eoyl-[acyl-carrier protein] + Acyl carrier protein + CO2  (cytosol)
   Genes: WP_055726715.1 or WP_055727517.1 or WP_055729830.1 or WP_079591907.1

36. 3-oxoacyl-[acyl-carrier-protein] reductase (n-C16:1) (3OAR161), EC 1.1.1.100
   3-oxo-cis-palm-9-eoyl-[acyl-carrier protein] + H+ + NADPH -> (R)-3-hydroxy-cis-palm-9-eoyl-[acyl-carrier protein] + NADP+  (cytosol)
   Genes: WP_055727354.1 or WP_055727515.1 or WP_055728143.1 or WP_055728761.1 or WP_055729114.1 or WP_055730965.1

37. 3-hydroxyacyl-[acyl-carrier-protein] dehydratase (n-C16:1) (3HAD161), EC 4.2.1.61
   (R)-3-hydroxy-cis-palm-9-eoyl-[acyl-carrier protein] -> H2O + Trans-3-cis-9-palmitoleoyl-[acyl-carrier protein]  (cytosol)
   Genes: WP_055726999.1 or WP_055729831.1 or WP_055730693.1

38. Enoyl-[acyl-carrier-protein] reductase (NADH) (n-C16:1) (EAR161x), EC 1.3.1.9
   H+ + NADH + Trans-3-cis-9-palmitoleoyl-[acyl-carrier protein] -> Cis-hexadec-9-enoyl-[acyl-carrier protein] (n-C16:1) + NAD+  (cytosol)
   Genes: WP_055729518.1 or WP_055729828.1

39. 3-oxoacyl-[acyl-carrier-protein] synthase (n-C18:1) (3OAS181), EC 2.3.1.179
   H+ + Cis-hexadec-9-enoyl-[acyl-carrier protein] (n-C16:1) + Malonyl-[acyl-carrier protein] -> 3-oxo-cis-vacc-11-enoyl-[acyl-carrier protein] + Acyl carrier protein + CO2  (cytosol)
   Genes: WP_055726715.1 or WP_055727517.1 or WP_055729830.1 or WP_079591907.1

40. 3-oxoacyl-[acyl-carrier-protein] reductase (n-C18:1) (3OAR181), EC 1.1.1.100
   3-oxo-cis-vacc-11-enoyl-[acyl-carrier protein] + H+ + NADPH -> (R)-3-hydroxy-cis-vacc-11-enoyl-[acyl-carrier protein] + NADP+  (cytosol)
   Genes: WP_055727354.1 or WP_055727515.1 or WP_055728143.1 or WP_055728761.1 or WP_055729114.1 or WP_055730965.1

41. 3-hydroxyacyl-[acyl-carrier-protein] dehydratase (n-C18:1) (3HAD181), EC 4.2.1.61
   (R)-3-hydroxy-cis-vacc-11-enoyl-[acyl-carrier protein] -> H2O + Trans-3-cis-11-vacceoyl-[acyl-carrier protein]  (cytosol)
   Genes: WP_055726999.1 or WP_055729831.1 or WP_055730693.1

42. Enoyl-[acyl-carrier-protein] reductase (NADH) (n-C18:1) (EAR181x), EC 1.3.1.9
   H+ + NADH + Trans-3-cis-11-vacceoyl-[acyl-carrier protein] -> NAD+ + Cis-octadec-11-enoyl-[acyl-carrier protein] (n-C18:1)  (cytosol)
   Genes: WP_055729518.1 or WP_055729828.1

43. Enoyl-[acyl-carrier-protein] reductase (NADPH) (n-C18:1) (EAR181y), EC 1.3.1.10
   H+ + NADPH + Trans-3-cis-11-vacceoyl-[acyl-carrier protein] -> NADP+ + Cis-octadec-11-enoyl-[acyl-carrier protein] (n-C18:1)  (cytosol)
   Genes: WP_055729518.1 or WP_055729828.1

44. Acyl-[acyl-carrier-protein] synthetase  (n-C16:0) (AACPS3), EC 6.2.1.20
   Acyl carrier protein + ATP + Hexadecanoate (n-C16:0) -> AMP + Palmitoyl-ACP (n-C16:0ACP) + Diphosphate  (cytosol)
   Genes: WP_055727915.1 or (WP_055727516.1 and WP_055727915.1)

45. Acyl-[acyl-carrier-protein] synthetase  (n-C16:1) (AACPS4)
   Acyl carrier protein + ATP + Hexadecenoate (n-C16:1) -> AMP + Cis-hexadec-9-enoyl-[acyl-carrier protein] (n-C16:1) + Diphosphate  (cytosol)
   Genes: WP_055727915.1 or (WP_055727516.1 and WP_055727915.1)

46. Acyl-[acyl-carrier-protein] synthetase  (n-C18:1) (AACPS5)
   Acyl carrier protein + ATP + Octadecenoate (n-C18:1) -> AMP + Cis-octadec-11-enoyl-[acyl-carrier protein] (n-C18:1) + Diphosphate  (cytosol)
   Genes: WP_055727915.1 or (WP_055727516.1 and WP_055727915.1)

47. Acyl-[acyl-carrier-protein] synthetase  (n-C18:0) (AACPS6), EC 6.2.1.20
   Acyl carrier protein + ATP + Octadecanoate (n-C18:0) -> AMP + Octadecanoyl-ACP (n-C18:0ACP) + Diphosphate  (cytosol)
   Genes: WP_055727516.1 and WP_055727915.1

48. Acyl-[acyl-carrier-protein] synthetase  (n-C12:0) (AACPS7), EC 6.2.1.
   Acyl carrier protein + ATP + Dodecanoate (n-C12:0) -> AMP + Dodecanoyl-ACP (n-C12:0ACP) + Diphosphate  (cytosol)
   Genes: WP_055727516.1 and WP_055727915.1

49. Acyl-[acyl-carrier-protein] synthetase  (n-C10:0) (AACPS8), EC 6.2.1.20
   Acyl carrier protein + ATP + Decanoate (n-C10:0) -> AMP + Decanoyl-ACP (n-C10:0ACP) + Diphosphate  (cytosol)
   Genes: WP_055727516.1 and WP_055727915.1

50. Acyl-[acyl-carrier-protein] synthetase  (n-C8:0) (AACPS9), EC 6.2.1.
   Acyl carrier protein + ATP + Octanoate (n-C8:0) -> AMP + Octanoyl-ACP (n-C8:0ACP) + Diphosphate  (cytosol)
   Genes: WP_055727516.1 and WP_055727915.1

51. Enoyl-[acyl-carrier-protein] reductase (NADPH) (n-C16:1) (EAR161y), EC 1.3.1.10
   H+ + NADPH + Trans-3-cis-9-palmitoleoyl-[acyl-carrier protein] -> Cis-hexadec-9-enoyl-[acyl-carrier protein] (n-C16:1) + NADP+  (cytosol)
   Genes: WP_055729518.1 or WP_055729828.1

52. Enoyl-[acyl-carrier-protein] reductase (NADPH) (n-C16:0) (EAR160y), EC 1.3.1.10
   H+ + NADPH + Trans-Hexadec-2-enoyl-[acyl-carrier protein] -> NADP+ + Palmitoyl-ACP (n-C16:0ACP)  (cytosol)
   Genes: WP_055729518.1 or WP_055729828.1

53. Enoyl-[acyl-carrier-protein] reductase (NADPH) (n-C14:0) (EAR140y), EC 2.3.1.86
   H+ + NADPH + Trans-Tetradec-2-enoyl-[acyl-carrier protein] -> Myristoyl-ACP (n-C14:0ACP) + NADP+  (cytosol)
   Genes: WP_055729518.1 or WP_055729828.1

54. Enoyl-[acyl-carrier-protein] reductase (NADPH) (n-C12:0) (EAR120y), EC 2.3.1.86
   H+ + NADPH + Trans-Dodec-2-enoyl-[acyl-carrier protein] -> Dodecanoyl-ACP (n-C12:0ACP) + NADP+  (cytosol)
   Genes: WP_055729518.1 or WP_055729828.1

55. Enoyl-[acyl-carrier-protein] reductase (NADPH) (n-C10:0) (EAR100y), EC 2.3.1.86
   H+ + NADPH + Trans-Dec-2-enoyl-[acyl-carrier protein] -> Decanoyl-ACP (n-C10:0ACP) + NADP+  (cytosol)
   Genes: WP_055729518.1 or WP_055729828.1

56. Trans-2-decenoyl-ACP isomerase (T2DECAI)
   Trans-Dec-2-enoyl-[acyl-carrier protein] <-> Cis-dec-3-enoyl-[acyl-carrier protein] (n-C10:1)  (cytosol)
   Genes: WP_055726999.1 or WP_055729831.1

57. 3-oxoacyl-[acyl-carrier-protein] synthase (n-C12:1) (3OAS121), EC 2.3.1.41
   Cis-dec-3-enoyl-[acyl-carrier protein] (n-C10:1) + H+ + Malonyl-[acyl-carrier protein] -> 3-oxo-cis-dodec-5-enoyl-[acyl-carrier protein] + Acyl carrier protein + CO2  (cytosol)
   Genes: WP_055726715.1 or WP_055727517.1 or WP_055729830.1 or WP_079591907.1

58. 3-oxoacyl-[acyl-carrier-protein] reductase (n-C12:1) (3OAR121), EC 1.1.1.100
   3-oxo-cis-dodec-5-enoyl-[acyl-carrier protein] + H+ + NADPH -> (R)-3-hydroxy-cis-dodec-5-enoyl-[acyl-carrier protein] + NADP+  (cytosol)
   Genes: WP_055727354.1 or WP_055727515.1 or WP_055728143.1 or WP_055728761.1 or WP_055729114.1 or WP_055730965.1

59. 3-hydroxyacyl-[acyl-carrier-protein] dehydratase (n-C12:1) (3HAD121), EC 4.2.1.61
   (R)-3-hydroxy-cis-dodec-5-enoyl-[acyl-carrier protein] -> H2O + Trans-3-cis-5-dodecenoyl-[acyl-carrier protein]  (cytosol)
   Genes: WP_055726999.1 or WP_055729831.1 or WP_055730693.1

60. Enoyl-[acyl-carrier-protein] reductase (NADH) (n-C12:1) (EAR121x), EC 1.3.1.9
   H+ + NADH + Trans-3-cis-5-dodecenoyl-[acyl-carrier protein] -> Cis-dodec-5-enoyl-[acyl-carrier protein] (n-C12:1) + NAD+  (cytosol)
   Genes: WP_055729518.1 or WP_055729828.1

61. 3-oxoacyl-[acyl-carrier-protein] synthase (n-C14:1) (3OAS141), EC 2.3.1.41
   Cis-dodec-5-enoyl-[acyl-carrier protein] (n-C12:1) + H+ + Malonyl-[acyl-carrier protein] -> 3-oxo-cis-myristol-7-eoyl-[acyl-carrier protein] + Acyl carrier protein + CO2  (cytosol)
   Genes: WP_055726715.1 or WP_055727517.1 or WP_055729830.1 or WP_079591907.1

62. 3-oxoacyl-[acyl-carrier-protein] reductase (n-C14:1) (3OAR141), EC 1.1.1.100
   3-oxo-cis-myristol-7-eoyl-[acyl-carrier protein] + H+ + NADPH -> (R)-3-hydroxy-cis-myristol-7-eoyl-[acyl-carrier protein] + NADP+  (cytosol)
   Genes: WP_055727354.1 or WP_055727515.1 or WP_055728143.1 or WP_055728761.1 or WP_055729114.1 or WP_055730965.1

63. 3-hydroxyacyl-[acyl-carrier-protein] dehydratase (n-C14:1) (3HAD141), EC 4.2.1.61
   (R)-3-hydroxy-cis-myristol-7-eoyl-[acyl-carrier protein] -> H2O + Trans-3-cis-7-myristoleoyl-[acyl-carrier protein]  (cytosol)
   Genes: WP_055726999.1 or WP_055729831.1 or WP_055730693.1

64. Enoyl-[acyl-carrier-protein] reductase (NADH) (n-C14:1) (EAR141x), EC 1.3.1.9
   H+ + NADH + Trans-3-cis-7-myristoleoyl-[acyl-carrier protein] -> NAD+ + Cis-tetradec-7-enoyl-[acyl-carrier protein] (n-C14:1)  (cytosol)
   Genes: WP_055729518.1 or WP_055729828.1

65. Enoyl-[acyl-carrier-protein] reductase (NADPH) (n-C14:1) (EAR141y), EC 1.3.1.10
   H+ + NADPH + Trans-3-cis-7-myristoleoyl-[acyl-carrier protein] -> NADP+ + Cis-tetradec-7-enoyl-[acyl-carrier protein] (n-C14:1)  (cytosol)
   Genes: WP_055729518.1 or WP_055729828.1

66. Enoyl-[acyl-carrier-protein] reductase (NADPH) (n-C12:1) (EAR121y), EC 1.3.1.10
   H+ + NADPH + Trans-3-cis-5-dodecenoyl-[acyl-carrier protein] -> Cis-dodec-5-enoyl-[acyl-carrier protein] (n-C12:1) + NADP+  (cytosol)
   Genes: WP_055729518.1 or WP_055729828.1

67. Enoyl-[acyl-carrier-protein] reductase (NADPH) (n-C8:0) (EAR80y), EC 2.3.1.86
   H+ + NADPH + Trans-Oct-2-enoyl-[acyl-carrier protein] -> NADP+ + Octanoyl-ACP (n-C8:0ACP)  (cytosol)
   Genes: WP_055729518.1 or WP_055729828.1

68. Enoyl-[acyl-carrier-protein] reductase (NADPH) (n-C6:0) (EAR60y), EC 2.3.1.86
   H+ + NADPH + Trans-Hex-2-enoyl-[acyl-carrier protein] -> Hexanoyl-ACP (n-C6:0ACP) + NADP+  (cytosol)
   Genes: WP_055729518.1 or WP_055729828.1

69. Enoyl-[acyl-carrier-protein] reductase (NADPH) (n-C4:0) (EAR40y), EC 2.3.1.86
   But-2-enoyl-[acyl-carrier protein] + H+ + NADPH -> Butyryl-ACP (n-C4:0ACP) + NADP+  (cytosol)
   Genes: WP_055729518.1 or WP_055729828.1

70. D-alanine-D-alanine ligase (reversible) (ALAALAr), EC 6.3.2.4
   2 D-Alanine + ATP <-> ADP + D-Alanyl-D-alanine + H+ + Phosphate  (cytosol)
   Genes: WP_055726364.1 or WP_055728866.1

71. UDP-N-acetylmuramoyl-L-alanyl-D-glutamyl-meso-2,6-diaminopimeloyl-D-alanyl-D-alanine synthetase (UGMDDS), EC 6.3.2.10
   D-Alanyl-D-alanine + ATP + UDP-N-acetylmuramoyl-L-alanyl-D-gamma-glutamyl-meso-2,6-diaminopimelate -> ADP + H+ + Phosphate + UDP-N-acetylmuramoyl-L-alanyl-D-glutamyl-meso-2,6-diaminopimeloyl-D-alanyl-D-alanine  (cytosol)
   Genes: WP_055728856.1

72. Phospho-N-acetylmuramoyl-pentapeptide-transferase (meso-2,6-diaminopimelate) (PAPPT3), EC 2.7.8.13
   Undecaprenyl phosphate + UDP-N-acetylmuramoyl-L-alanyl-D-glutamyl-meso-2,6-diaminopimeloyl-D-alanyl-D-alanine -> Undecaprenyl-diphospho-N-acetylmuramoyl-L-alanyl-D-glutamyl-meso-2,6-diaminopimeloyl-D-alanyl-D-alanine + UMP  (cytosol)
   Genes: WP_055728857.1 or WP_055729204.1

73. UDP-N-acetylglucosamine-N-acetylmuramyl-(pentapeptide)pyrophosphoryl-undecaprenol N-acetylglucosamine transferase (UAGPT3), EC 2.4.1.227
   UDP-N-acetyl-D-glucosamine + Undecaprenyl-diphospho-N-acetylmuramoyl-L-alanyl-D-glutamyl-meso-2,6-diaminopimeloyl-D-alanyl-D-alanine -> H+ + Undecaprenyl-diphospho-N-acetylmuramoyl-(N-acetylglucosamine)-L-ala-D-glu-meso-2,6-diaminopimeloyl-D-ala-D-ala + UDP  (cytosol)
   Genes: WP_055727264.1 or WP_055728989.1

74. Ethanolamine ammonia-lyase (ETHAAL), EC 4.3.1.7
   Ethanolamine -> Acetaldehyde + Ammonium  (cytosol)

75. Fatty-acid-CoA ligase (decanoate transport via vectoral Co-A coupling) (FACOAL100t2pp)
   ATP [cytosol] + CoA [cytosol] + Decanoate (n-C10:0) [periplasm] + H+ [periplasm] -> AMP [cytosol] + Decanoyl-CoA (n-C10:0CoA) [cytosol] + H+ [cytosol] + Diphosphate [cytosol]
   Genes: WP_055728083.1 or WP_055729503.1 or WP_079591035.1 or WP_079591895.1

76. Fatty-acid-CoA thioesterase (decanoate) (FACOAE100), EC 3.1.2.2
   Decanoyl-CoA (n-C10:0CoA) + H2O -> CoA + Decanoate (n-C10:0) + H+  (cytosol)
   Genes: WP_055730710.1

77. Fatty-acid-CoA ligase (dodecanoate transport via vectoral Co-A coupling) (FACOAL120t2pp)
   ATP [cytosol] + CoA [cytosol] + Dodecanoate (n-C12:0) [periplasm] + H+ [periplasm] -> AMP [cytosol] + Dodecanoyl-CoA (n-C12:0CoA) [cytosol] + H+ [cytosol] + Diphosphate [cytosol]
   Genes: WP_055728083.1 or WP_055729503.1 or WP_079591035.1 or WP_079591895.1

78. Fatty-acid-CoA thioesterase (dodecanoate) (FACOAE120), EC 3.1.2.2
   Dodecanoyl-CoA (n-C12:0CoA) + H2O -> CoA + Dodecanoate (n-C12:0) + H+  (cytosol)
   Genes: WP_055730710.1

79. Fatty-acid-CoA ligase (tetradecanoate transport via vectoral Co-A coupling) (FACOAL140t2pp)
   ATP [cytosol] + CoA [cytosol] + H+ [periplasm] + Tetradecanoate (n-C14:0) [periplasm] -> AMP [cytosol] + H+ [cytosol] + Diphosphate [cytosol] + Tetradecanoyl-CoA (n-C14:0CoA) [cytosol]
   Genes: WP_055728083.1 or WP_055729503.1 or WP_079591035.1 or WP_079591895.1

80. Fatty-acid-CoA thioesterase (tetradecanoate) (FACOAE140), EC 3.1.2.2
   H2O + Tetradecanoyl-CoA (n-C14:0CoA) -> CoA + H+ + Tetradecanoate (n-C14:0)  (cytosol)
   Genes: WP_055726734.1 or WP_055730710.1

81. Fatty-acid-CoA ligase (tetradecenoate transport via vectoral Co-A coupling) (FACOAL141t2pp)
   ATP [cytosol] + CoA [cytosol] + H+ [periplasm] + Tetradecenoate (n-C14:1) [periplasm] -> AMP [cytosol] + H+ [cytosol] + Diphosphate [cytosol] + Tetradecenoyl-CoA (n-C14:1CoA) [cytosol]
   Genes: WP_055729503.1 or WP_079591035.1 or WP_079591895.1

82. Fatty-acid-CoA thioesterase (tetradecenoate) (FACOAE141)
   H2O + Tetradecenoyl-CoA (n-C14:1CoA) -> CoA + H+ + Tetradecenoate (n-C14:1)  (cytosol)
   Genes: WP_055730710.1

83. Fatty-acid-CoA ligase (hexadecanoate transport via vectoral Co-A coupling) (FACOAL160t2pp)
   ATP [cytosol] + CoA [cytosol] + H+ [periplasm] + Hexadecanoate (n-C16:0) [periplasm] -> AMP [cytosol] + H+ [cytosol] + Palmitoyl-CoA (n-C16:0CoA) [cytosol] + Diphosphate [cytosol]
   Genes: WP_055728083.1 or WP_055729503.1 or WP_079591035.1 or WP_079591895.1

84. Fatty-acid-CoA thioesterase (hexadecanoate) (FACOAE160), EC 3.1.2.22
   H2O + Palmitoyl-CoA (n-C16:0CoA) -> CoA + H+ + Hexadecanoate (n-C16:0)  (cytosol)
   Genes: WP_055726734.1 or WP_055730710.1

85. Fatty-acid-CoA ligase (hexadecenoate transport via vectoral Co-A coupling) (FACOAL161t2pp)
   ATP [cytosol] + CoA [cytosol] + H+ [periplasm] + Hexadecenoate (n-C16:1) [periplasm] -> AMP [cytosol] + H+ [cytosol] + Hexadecenoyl-CoA (n-C16:1CoA) [cytosol] + Diphosphate [cytosol]
   Genes: WP_055729503.1 or WP_079591035.1 or WP_079591895.1

86. Fatty-acid-CoA thioesterase (hexadecenoate) (FACOAE161)
   H2O + Hexadecenoyl-CoA (n-C16:1CoA) -> CoA + H+ + Hexadecenoate (n-C16:1)  (cytosol)
   Genes: WP_055726734.1 or WP_055730710.1

87. Fatty-acid-CoA ligase (octadecanoate transport via vectoral Co-A coupling) (FACOAL180t2pp)
   ATP [cytosol] + CoA [cytosol] + H+ [periplasm] + Octadecanoate (n-C18:0) [periplasm] -> AMP [cytosol] + H+ [cytosol] + Diphosphate [cytosol] + Stearoyl-CoA (n-C18:0CoA) [cytosol]
   Genes: WP_055729503.1 or WP_079591035.1 or WP_079591895.1

88. Fatty-acid-CoA thioesterase (octadecanoate) (FACOAE180), EC 3.1.2.2
   H2O + Stearoyl-CoA (n-C18:0CoA) -> CoA + H+ + Octadecanoate (n-C18:0)  (cytosol)
   Genes: WP_055730710.1

89. Fatty-acid-CoA ligase (octadecenoate transport via vectoral Co-A coupling) (FACOAL181t2pp)
   ATP [cytosol] + CoA [cytosol] + H+ [periplasm] + Octadecenoate (n-C18:1) [periplasm] -> AMP [cytosol] + H+ [cytosol] + Octadecenoyl-CoA (n-C18:1CoA) [cytosol] + Diphosphate [cytosol]
   Genes: WP_055729503.1 or WP_079591035.1 or WP_079591895.1

90. Fatty-acid-CoA thioesterase (octadecenoate) (FACOAE181)
   H2O + Octadecenoyl-CoA (n-C18:1CoA) -> CoA + H+ + Octadecenoate (n-C18:1)  (cytosol)
   Genes: WP_055730710.1

91. Fatty-acid-CoA ligase (hexanoate transport via vectoral Co-A coupling) (FACOAL60t2pp)
   ATP [cytosol] + CoA [cytosol] + H+ [periplasm] + Hexanoate (n-C6:0) [periplasm] -> AMP [cytosol] + H+ [cytosol] + Hexanoyl-CoA (n-C6:0CoA) [cytosol] + Diphosphate [cytosol]
   Genes: WP_055728083.1 or WP_055729503.1 or WP_079591035.1 or WP_079591895.1

92. Fatty-acid-CoA thioesterase (hexanoate) (FACOAE60)
   H2O + Hexanoyl-CoA (n-C6:0CoA) -> CoA + H+ + Hexanoate (n-C6:0)  (cytosol)
   Genes: WP_055730710.1

93. Fatty-acid-CoA ligase (octanoate transport via vectoral Co-A coupling) (FACOAL80t2pp)
   ATP [cytosol] + CoA [cytosol] + H+ [periplasm] + Octanoate (n-C8:0) [periplasm] -> AMP [cytosol] + H+ [cytosol] + Octanoyl-CoA (n-C8:0CoA) [cytosol] + Diphosphate [cytosol]
   Genes: WP_055728083.1 or WP_055729503.1 or WP_079591035.1 or WP_079591895.1

94. Fatty-acid-CoA thioesterase (octanoate) (FACOAE80)
   H2O + Octanoyl-CoA (n-C8:0CoA) -> CoA + H+ + Octanoate (n-C8:0)  (cytosol)
   Genes: WP_055730710.1

95. Glucosamine-1-phosphate N-acetyltransferase (G1PACT), EC 2.3.1.157
   Acetyl-CoA + D-Glucosamine 1-phosphate -> N-Acetyl-D-glucosamine 1-phosphate + CoA + H+  (cytosol)
   Genes: WP_055726917.1

96. UDP-N-acetylglucosamine diphosphorylase (UAGDP), EC 2.7.7.23
   N-Acetyl-D-glucosamine 1-phosphate + H+ + UTP -> Diphosphate + UDP-N-acetyl-D-glucosamine  (cytosol)
   Genes: WP_055726917.1

97. UDP-N-acetylglucosamine 1-carboxyvinyltransferase (UAGCVT), EC 2.5.1.7
   Phosphoenolpyruvate + UDP-N-acetyl-D-glucosamine -> Phosphate + UDP-N-acetyl-3-O-(1-carboxyvinyl)-D-glucosamine  (cytosol)
   Genes: WP_055727846.1 or WP_055728788.1

98. UDP-N-acetylenolpyruvoylglucosamine reductase (UAPGR), EC 1.3.1.98
   H+ + NADPH + UDP-N-acetyl-3-O-(1-carboxyvinyl)-D-glucosamine -> NADP+ + UDP-N-acetylmuramate  (cytosol)
   Genes: WP_055728862.1

99. UDP-N-acetylmuramoyl-L-alanine synthetase (UAMAS), EC 6.3.2.8
   L-Alanine + ATP + UDP-N-acetylmuramate -> ADP + H+ + Phosphate + UDP-N-acetylmuramoyl-L-alanine  (cytosol)
   Genes: WP_055728861.1

100. UDP-N-acetylmuramoyl-L-alanyl-D-glutamate synthetase (UAMAGS), EC 6.3.2.9
   ATP + D-Glutamate + UDP-N-acetylmuramoyl-L-alanine -> ADP + H+ + Phosphate + UDP-N-acetylmuramoyl-L-alanyl-D-glutamate  (cytosol)
   Genes: WP_055728858.1

101. UDP-N-acetylmuramoyl-L-alanyl-D-glutamyl-meso-2,6-diaminopimelate synthetase (UAAGDS), EC 6.3.2.13
   Meso-2,6-Diaminoheptanedioate + ATP + UDP-N-acetylmuramoyl-L-alanyl-D-glutamate -> ADP + H+ + Phosphate + UDP-N-acetylmuramoyl-L-alanyl-D-gamma-glutamyl-meso-2,6-diaminopimelate  (cytosol)
   Genes: WP_055728855.1

102. Alpha-D-glucose cytidylyltransferase (G1PCTYT), EC 2.7.7.33
   CTP + D-Glucose 1-phosphate + H+ <-> Diphosphate + CDP-glucose  (cytosol)

103. CDP glucose 4 6 dehydratase (CDPGLC46DH), EC 4.2.1.45
   CDP-glucose -> H2O + CDP-4-dehydro-6-deoxy-D-glucose  (cytosol)

104. CDP 4 dehydro 6 deoxyglucose reductase (CDP4D6DGLCRx)
   H+ + NADH + CDP-4-dehydro-6-deoxy-D-glucose -> H2O + NAD+ + CDP-4-dehydro-3-6-dideoxy-D-glucose  (cytosol)

105. CDP abequose synthase (CDPABEQS)
   H+ + NADH + CDP-4-dehydro-3-6-dideoxy-D-glucose -> NAD+ + CDP-abequose  (cytosol)

106. Glucose-1-phosphate thymidylyltransferase (G1PTT), EC 2.7.7.24
   DTTP + D-Glucose 1-phosphate + H+ -> DTDPglucose + Diphosphate  (cytosol)
   Genes: WP_055726830.1

107. DTDPglucose 4,6-dehydratase (TDPGDH), EC 4.2.1.46
   DTDPglucose -> DTDP-4-dehydro-6-deoxy-D-glucose + H2O  (cytosol)
   Genes: WP_055726833.1

108. DTDP-4-dehydrorhamnose 3,5-epimerase (TDPDRE), EC 5.1.3.13
   DTDP-4-dehydro-6-deoxy-D-glucose -> DTDP-4-dehydro-6-deoxy-L-mannose  (cytosol)
   Genes: WP_055726832.1

109. DTDP-4-dehydrorhamnose reductase (TDPDRR), EC 1.1.1.133
   DTDP-4-dehydro-6-deoxy-L-mannose + H+ + NADPH -> DTDP-L-rhamnose + NADP+  (cytosol)
   Genes: WP_055726831.1

110. UTP-glucose-1-phosphate uridylyltransferase (irreversible) (GALUi), EC 2.7.7.9
   D-Glucose 1-phosphate + H+ + UTP -> Diphosphate + UDPglucose  (cytosol)
   Genes: WP_055731036.1

111. Glutamine-fructose-6-phosphate transaminase (GF6PTA), EC 2.6.1.16
   D-Fructose 6-phosphate + L-Glutamine -> D-Glucosamine 6-phosphate + L-Glutamate  (cytosol)
   Genes: WP_055727815.1 or WP_079591273.1

112. Phosphoglucosamine mutase (PGAMT), EC 5.4.2.10
   D-Glucosamine 1-phosphate <-> D-Glucosamine 6-phosphate  (cytosol)
   Genes: WP_055729387.1 or WP_055729490.1 or WP_055729548.1

113. Glutamate racemase (GLUR), EC 5.1.1.3
   D-Glutamate <-> L-Glutamate  (cytosol)
   Genes: WP_055727969.1

114. Mannose-1-phosphate guanylyltransferase (GDP) (MAN1PT2), EC 2.7.7.22
   GDP + H+ + D-Mannose 1-phosphate -> GDP-D-mannose + Phosphate  (cytosol)
   Genes: WP_055729386.1

115. GDP-mannose mannosyl hydrolase (GDPMNH)
   GDP-D-mannose + H2O -> GDP + H+ + D-Mannose  (cytosol)

116. Murein D,D-carboxypeptidase (murein5px4p) (periplasm) (MDDCP1ex), EC 3.4.16.4
   H2O + Two disacharide linked murein units, pentapeptide crosslinked tetrapeptide (A2pm->D-ala) (middle of chain) -> D-Alanine + Two disacharide linked murein units, tetrapeptide corsslinked tetrapeptide (A2pm->D-ala) (middle of chain)  (extracellular space)
   Genes: WP_079592221.1

117. Murein D,D-carboxypeptidase (murein5px4px4p) (periplasm) (MDDCP2ex), EC 3.4.16.4
   H2O + Three disacharide linked murein units (pentapeptide crosslinked tetrapeptide (A2pm->D-ala) tetrapeptide corsslinked tetrapeptide (A2pm->D-ala)) (middle of chain) -> D-Alanine + Three disacharide linked murein units (tetrapeptide crosslinked tetrapeptide (A2pm->D-ala) & tetrapeptide corsslinked tetrapeptide (A2pm->D-ala)) (middle of chain)  (extracellular space)
   Genes: WP_079592221.1

118. Murein D,D-carboxypeptidase (murein5p5p) (periplasm) (MDDCP3ex), EC 3.4.16.4
   H2O + Two linked disacharide pentapeptide murein units (uncrosslinked, middle of chain) -> D-Alanine + Two linked disacharide pentapeptide and tetrapeptide murein units (uncrosslinked, middle of chain)  (extracellular space)
   Genes: WP_079592221.1

119. Murein D,D-carboxypeptidase (murein5p4p) (periplasm) (MDDCP4ex), EC 3.4.16.4
   H2O + Two linked disacharide pentapeptide and tetrapeptide murein units (uncrosslinked, middle of chain) -> D-Alanine + Two linked disacharide tetrapeptide murein units (uncrosslinked, middle of chain)  (extracellular space)
   Genes: WP_079592221.1

120. Murein D,D-carboxypeptidase (murein5p3p) (periplasm) (MDDCP5ex), EC 3.4.16.4
   H2O + Two linked disacharide pentapeptide and tripeptide murein units (uncrosslinked, middle of chain) -> D-Alanine + Two linked disacharide tetrapeptide and tripeptide murein units (uncrosslinked, middle of chain)  (extracellular space)
   Genes: WP_079592221.1

121. Myo-inositol 1-phosphatase (MI1PP), EC 3.1.3.25
   H2O + 1D-myo-Inositol 1-phosphate -> Myo-Inositol + Phosphate  (cytosol)
   Genes: WP_055728184.1 or WP_055730385.1 or WP_079591458.1

122. O-antigen Acetyl-Transferase (OACT)
   Acetyl-CoA + Undecaprenyl diphosphate galactose-rhamnose-mannose-abequose -> CoA + Undecaprenyl diphosphate galactose-rhamnose-mannose-abequose-acetyl  (cytosol)

123. Undecaprenyl-diphosphatase (UDCPDP)
   H2O + Undecaprenyl diphosphate -> H+ + Phosphate + Undecaprenyl phosphate  (cytosol)
   Genes: WP_055730079.1 or WP_079591028.1 or WP_079591367.1

Genes: WP_055726999.1, WP_055729831.1, WP_055730693.1, WP_055727354.1, WP_055727515.1, WP_055728143.1, WP_055728761.1, WP_055729114.1, WP_055730965.1, WP_055726715.1, WP_055727517.1, WP_055729830.1, WP_079591907.1, WP_055727915.1, WP_055727516.1, WP_055726364.1, WP_055728866.1, WP_055729518.1, WP_055729828.1, WP_055730710.1, WP_055726734.1, WP_055728083.1, WP_055729503.1, WP_079591035.1, WP_079591895.1, WP_055726917.1, WP_055726830.1, WP_055731036.1, WP_055727815.1, WP_079591273.1, WP_055727969.1, WP_055729386.1, WP_079592221.1, WP_055728184.1, WP_055730385.1, WP_079591458.1, WP_055728857.1, WP_055729204.1, WP_055729387.1, WP_055729490.1, WP_055729548.1, WP_055726832.1, WP_055726831.1, WP_055726833.1, WP_055728855.1, WP_055727846.1, WP_055728788.1, WP_055727264.1, WP_055728989.1, WP_055728858.1, WP_055728861.1, WP_055728862.1, WP_055730079.1, WP_079591028.1, WP_079591367.1, WP_055728856.1